One subsystem of EMBL GEMs Bradyrhizobium japonicum USDA 6, a genome-scale metabolic model of Bradyrhizobium japonicum USDA 6: 10 reactions and 15 genes.
The model file names no subsystems; reactions are grouped by the subsystem or pathway that their identifiers have in BiGG, VMH, KEGG or MetaCyc, so a group may be only a fragment of its pathway.

- L-Alanine + Glyoxylate <=> Glycine + Pyruvate in the cytosol. Alanine glyoxylate aminotransferase  irreversible (EC 2.6.1.44), encoded by WP_014494055.1.
- L-Serine + 5,6,7,8-Tetrahydrofolate <=> Glycine + H2O + 5,10-Methylenetetrahydrofolate in the cytosol. Glycine hydroxymethyltransferase, reversible (EC 2.1.2.1), encoded by glyA.
- NADP+ + D-Serine <=> 2-Aminomalonate semialdehyde + H+ + NADPH in the cytosol. D-serine dehydrogenase, encoded by WP_014496469.1.
- NADP+ + L-Serine <=> 2-Aminomalonate semialdehyde + H+ + NADPH in the cytosol. L-serine dehydrogenase (EC 1.1.1.276), encoded by WP_014496469.1 or WP_028170292.1.
- ATP + (R)-Glycerate => D-Glycerate 2-phosphate + ADP + H+ in the cytosol. Glycerate kinase (EC 2.7.1.31), encoded by WP_014498272.1.
- 3-Phospho-D-glycerate + NAD+ => 3-Phosphohydroxypyruvate + H+ + NADH in the cytosol. Phosphoglycerate dehydrogenase (EC 1.1.1.95), encoded by WP_014491432.1 or WP_014492060.1 or QIH94_RS07635 or WP_014492867.1 or WP_014495207.1 or WP_014496643.1.
- 3-Phosphohydroxypyruvate + L-Glutamate => 2-Oxoglutarate + O-Phospho-L-serine in the cytosol. Phosphoserine transaminase (EC 2.6.1.52), encoded by WP_014492059.1.
- H2O + O-Phospho-L-serine => Phosphate + L-Serine in the cytosol. Phosphoserine phosphatase (L-serine) (EC 3.1.3.3), encoded by WP_014493060.1.
- L-Serine => Ammonium + Pyruvate in the cytosol. L-serine deaminase (EC 4.3.1.19), encoded by WP_014495073.1.
- NAD+ + L-Threonine => L-2-Amino-3-oxobutanoate + H+ + NADH in the cytosol. L-threonine dehydrogenase (EC 1.1.1.103), encoded by WP_014494308.1.

Genes: WP_014494055.1, WP_014496469.1, glyA, WP_014498272.1, WP_028170292.1, WP_014491432.1, WP_014492060.1, QIH94_RS07635, WP_014492867.1, WP_014495207.1, WP_014496643.1, WP_014492059.1, WP_014493060.1, WP_014495073.1, WP_014494308.1

Subsystem: Glycine and Serine Metabolism